# Cardiolipin Biosynthesis CL(a-13:0/a-17:0/i-22:0/i-19:0) (SMP0044588, PW045492)

Organism: Homo sapiens
Category: Disease

## Reactions
1. NADH + Dihydroxyacetone phosphate + Hydrogen Ion => NAD + Glycerol 3-phosphate; enzyme: Glycerol-3-phosphate dehydrogenase [NAD(+)], cytoplasmic (GPD1)
2. Anteisotridecanoyl-CoA + Glycerol 3-phosphate => Coenzyme A + LPA(a-13:0/0:0); enzyme: Glycerol-3-phosphate acyltransferase 1, mitochondrial (GPAM)
3. Anteisoheptadecanoyl-CoA + LPA(a-13:0/0:0) => Coenzyme A + PA(a-13:0/a-17:0); enzyme: 1-acyl-sn-glycerol-3-phosphate acyltransferase epsilon (AGPAT5)
4. Cytidine triphosphate + PA(a-13:0/a-17:0) => CDP-DG(a-13:0/a-17:0) + Pyrophosphate; enzyme: Phosphatidate cytidylyltransferase 2 (CDS2); EC 2.7.7.41
5. CDP-DG(a-13:0/a-17:0) + Glycerol 3-phosphate => Cytidine monophosphate + PGP(a-13:0/a-17:0); enzyme: CDP-diacylglycerol--glycerol-3-phosphate 3-phosphatidyltransferase, mitochondrial (PGS1); EC 2.7.8.5
6. Water + PGP(a-13:0/a-17:0) => PG(a-13:0/a-17:0) + Phosphate; enzyme: Phosphatidylglycerophosphatase and protein-tyrosine phosphatase 1 (PTPMT1)
7. PG(a-13:0/a-17:0) + CDP-DG(i-22:0/i-19:0) => Cytidine monophosphate + CL(a-13:0/a-17:0/i-22:0/i-19:0); enzyme: Cardiolipin synthase (CRLS1)

## Linked pathways
Glycolysis via Dihydroxyacetone phosphate

## Proteins
Phosphatidate cytidylyltransferase 2 (CDS2, O95674); Cardiolipin synthase (CRLS1, Q9UJA2); CDP-diacylglycerol--glycerol-3-phosphate 3-phosphatidyltransferase, mitochondrial (PGS1, Q32NB8); Glycerol-3-phosphate acyltransferase 1, mitochondrial (GPAM, Q9HCL2); Glycerol-3-phosphate dehydrogenase [NAD(+)], cytoplasmic (GPD1, P21695); Phosphatidylglycerophosphatase and protein-tyrosine phosphatase 1 (PTPMT1, Q8WUK0); 1-acyl-sn-glycerol-3-phosphate acyltransferase epsilon (AGPAT5, Q9NUQ2)

## Metabolites
Anteisoheptadecanoyl-CoA; Anteisotridecanoyl-CoA; CDP-DG(a-13:0/a-17:0); CDP-DG(i-22:0/i-19:0); CL(a-13:0/a-17:0/i-22:0/i-19:0); Coenzyme A; Cytidine monophosphate; Cytidine triphosphate; Dihydroxyacetone phosphate; Glycerol 3-phosphate; Hydrogen Ion; LPA(a-13:0/0:0); NAD; NADH; PA(a-13:0/a-17:0); PG(a-13:0/a-17:0); PGP(a-13:0/a-17:0); Phosphate; Pyrophosphate; Water

## Summary
Cardiolipin (CL) is an important component of the inner mitochondrial membrane where it constitutes about 20% of the total lipid composition. It is essential for the optimal function of numerous enzymes that are involved in mitochondrial energy metabolism. (Wikipedia) Cardiolipin biosynthesis occurs mainly in the mitochondria, but there also exists an alternative synthesis route for CDP-diacylglycerol that takes place in the endoplasmic reticulum. This second route may supplement this pathway. All membrane-localized enzymes are coloured dark green in the image. First, dihydroxyacetone phosphate (or glycerone phosphate) from glycolysis is used by the cytosolic enzyme glycerol-3-phosphate dehydrogenase [NAD(+)] to synthesize sn-glycerol 3-phosphate. Second, the mitochondrial outer membrane enzyme glycerol-3-phosphate acyltransferase esterifies an acyl-group to the sn-1 position of sn-glycerol 3-phosphate to form 1-acyl-sn-glycerol 3-phosphate (lysophosphatidic acid or LPA). Third, the enzyme 1-acyl-sn-glycerol-3-phosphate acyltransferase converts LPA into phosphatidic acid (PA or 1,2-diacyl-sn-glycerol 3-phosphate) by esterifying an acyl-group to the sn-2 position of the glycerol backbone. PA is then transferred to the inner mitochondrial membrane to continue cardiolipin synthesis. Fourth, magnesium-dependent phosphatidate cytidylyltransferase catalyzes the conversion of PA into CDP-diacylglycerol. Fifth, CDP-diacylglycerol--glycerol-3-phosphate 3-phosphatidyltransferase synthesizes phosphatidylglycerophosphate (PGP). Sixth, phosphatidylglycerophosphatase and protein-tyrosine phosphatase dephosphorylates PGP to form phosphatidylglycerol (PG). Last, cardiolipin synthase catalyzes the synthesis of cardiolipin by transferring a phosphatidyl group from a second CDP-diacylglycerol to PG. It requires a divalent metal cation cofactor. Newly synthesized cardiolipins undergo remodeling, a process carried out by the enzyme tafazzin. A mutated tafazzin gene disrupts this post-synthetic remodeling and causes Barth syndrome (BTHS), an X-linked human disease (PMID: 16973164). BTHS patients seem to lack acyl specificity and consequently, many potential cardiolipin species can exist (PMID: 16226238).

## References
PMID 16678169, PMID 21173190, PMID 22409430, PMID 18238778, PMID 16460752, PMID 24549054, PMID 7772607, PMID 14702039, PMID 17974005